Escherichia_45 (cgj-tang/MAMBO_MCMC_run): Retinol metabolism
Organism: Escherichia coli O55:H7 str. CB9615
4 reactions and 6 genes.
The model file names no subsystems; reactions are grouped by the subsystem or pathway that their identifiers have in BiGG, VMH, KEGG or MetaCyc, so a group may be only a fragment of its pathway.

reaction | equation | compartment | EC | gene rule | PMID
rxn01701_c0: Palmitoyl-CoA:retinol O-acyltransferase | Palmitoyl-CoA + Retinol <-> CoA + Retinol palmitate | cytosol_0 | 2.3.1.76 | fig|701177.3.peg.2866 | -
rxn06160_c0: Acyl-CoA:retinol O-acyltransferase | Retinol + Acyl-CoA <-> CoA + H+ + Retinyl ester | cytosol_0 | 2.3.1.76 | fig|701177.3.peg.2866 | -
rxn01530_c0: Retinol:NAD+ oxidoreductase | NAD + Retinol <-> NADH + H+ + Retinal | cytosol_0 | 1.1.1.1, 1.1.1.105 | (fig|701177.3.peg.1498) or (fig|701177.3.peg.1830) or (fig|701177.3.peg.425) or (fig|701177.3.peg.5098) or (fig|701177.3.peg.4350) | -
rxn11892_c0: Palmitoyl-CoA:retinol O-acyltransferase | Palmitoyl-CoA + 11-cis-Retinol <-> CoA + 11-cis-Retinyl palmitate | cytosol_0 | 2.3.1.76 | fig|701177.3.peg.2866 | -

Genes: fig|701177.3.peg.2866, fig|701177.3.peg.1498, fig|701177.3.peg.1830, fig|701177.3.peg.425, fig|701177.3.peg.5098, fig|701177.3.peg.4350